Cardiolipin Biosynthesis CL(18:1(11Z)/18:1(11Z)/22:6(4Z,7Z,10Z,13Z,16Z,19Z)/18:2(9Z,12Z)) (SMP0028601, PW029478)

Organism: Homo sapiens
Category: Metabolite Pathway / Metabolic

Summary
Cardiolipin (CL) is an important component of the inner mitochondrial membrane where it constitutes about 20% of the total lipid composition. It is essential for the optimal function of numerous enzymes that are involved in mitochondrial energy metabolism. (Wikipedia) Cardiolipin biosynthesis occurs mainly in the mitochondria, but there also exists an alternative synthesis route for CDP-diacylglycerol that takes place in the endoplasmic reticulum. This second route may supplement this pathway. All membrane-localized enzymes are coloured dark green in the image. First, dihydroxyacetone phosphate (or glycerone phosphate) from glycolysis is used by the cytosolic enzyme glycerol-3-phosphate dehydrogenase [NAD(+)] to synthesize sn-glycerol 3-phosphate. Second, the mitochondrial outer membrane enzyme glycerol-3-phosphate acyltransferase esterifies an acyl-group to the sn-1 position of sn-glycerol 3-phosphate to form 1-acyl-sn-glycerol 3-phosphate (lysophosphatidic acid or LPA). Third, the enzyme 1-acyl-sn-glycerol-3-phosphate acyltransferase converts LPA into phosphatidic acid (PA or 1,2-diacyl-sn-glycerol 3-phosphate) by esterifying an acyl-group to the sn-2 position of the glycerol backbone. PA is then transferred to the inner mitochondrial membrane to continue cardiolipin synthesis. Fourth, magnesium-dependent phosphatidate cytidylyltransferase catalyzes the conversion of PA into CDP-diacylglycerol. Fifth, CDP-diacylglycerol--glycerol-3-phosphate 3-phosphatidyltransferase synthesizes phosphatidylglycerophosphate (PGP). Sixth, phosphatidylglycerophosphatase and protein-tyrosine phosphatase dephosphorylates PGP to form phosphatidylglycerol (PG). Last, cardiolipin synthase catalyzes the synthesis of cardiolipin by transferring a phosphatidyl group from a second CDP-diacylglycerol to PG. It requires a divalent metal cation cofactor.

Steps
1. NADH + Dihydroxyacetone phosphate + Hydrogen Ion => NAD + Glycerol 3-phosphate; enzyme: Glycerol-3-phosphate dehydrogenase [NAD(+)], cytoplasmic (GPD1)
2. Glycerol 3-phosphate + cis-Vaccenoyl-CoA => Coenzyme A + LPA(18:1(11Z)/0:0); enzyme: Glycerol-3-phosphate acyltransferase 1, mitochondrial (GPAM)
3. LPA(18:1(11Z)/0:0) + cis-Vaccenoyl-CoA => Coenzyme A + PA(18:1(11Z)/18:1(11Z)); enzyme: 1-acyl-sn-glycerol-3-phosphate acyltransferase epsilon (AGPAT5)
4. Cytidine triphosphate + PA(18:1(11Z)/18:1(11Z)) => Pyrophosphate + CDP-DG(18:1(11Z)/18:1(11Z)); enzyme: Phosphatidate cytidylyltransferase 2 (CDS2); EC 2.7.7.41
5. CDP-DG(18:1(11Z)/18:1(11Z)) + Glycerol 3-phosphate => Cytidine monophosphate + PGP(18:1(11Z)/18:1(11Z)); enzyme: CDP-diacylglycerol--glycerol-3-phosphate 3-phosphatidyltransferase, mitochondrial (PGS1); EC 2.7.8.5
6. Water + PGP(18:1(11Z)/18:1(11Z)) => Phosphate + PG(18:1(11Z)/18:1(11Z)); enzyme: Phosphatidylglycerophosphatase and protein-tyrosine phosphatase 1 (PTPMT1)
7. CDP-DG(22:6(4Z,7Z,10Z,13Z,16Z,19Z)/18:2(9Z,12Z)) + PG(18:1(11Z)/18:1(11Z)) => CL(18:1(11Z)/18:1(11Z)/22:6(4Z,7Z,10Z,13Z,16Z,19Z)/18:2(9Z,12Z)) + Cytidine monophosphate; enzyme: Cardiolipin synthase (CRLS1)

Linked pathways
Glycolysis via Dihydroxyacetone phosphate

Proteins
Phosphatidate cytidylyltransferase 2 (CDS2, O95674); Cardiolipin synthase (CRLS1, Q9UJA2); CDP-diacylglycerol--glycerol-3-phosphate 3-phosphatidyltransferase, mitochondrial (PGS1, Q32NB8); Glycerol-3-phosphate acyltransferase 1, mitochondrial (GPAM, Q9HCL2); Glycerol-3-phosphate dehydrogenase [NAD(+)], cytoplasmic (GPD1, P21695); Phosphatidylglycerophosphatase and protein-tyrosine phosphatase 1 (PTPMT1, Q8WUK0); 1-acyl-sn-glycerol-3-phosphate acyltransferase epsilon (AGPAT5, Q9NUQ2)

Metabolites
CDP-DG(18:1(11Z)/18:1(11Z)); CDP-DG(22:6(4Z,7Z,10Z,13Z,16Z,19Z)/18:2(9Z,12Z)); CL(18:1(11Z)/18:1(11Z)/22:6(4Z,7Z,10Z,13Z,16Z,19Z)/18:2(9Z,12Z)); Coenzyme A; Cytidine monophosphate; Cytidine triphosphate; Dihydroxyacetone phosphate; Glycerol 3-phosphate; Hydrogen Ion; LPA(18:1(11Z)/0:0); NAD; NADH; PA(18:1(11Z)/18:1(11Z)); PG(18:1(11Z)/18:1(11Z)); PGP(18:1(11Z)/18:1(11Z)); Phosphate; Pyrophosphate; Water; cis-Vaccenoyl-CoA

References
PMID 16678169, PMID 21173190, PMID 22409430, PMID 18238778, PMID 16460752, PMID 24549054, PMID 7772607, PMID 14702039, PMID 17974005